One subsystem of ah1.chip10.200301_constrained (YahyaFarooqi/AntiGEM), a genome-scale metabolic model of Bacillus subtilis subsp. subtilis str. 168: 3 reactions and 4 genes.
The model file names no subsystems; reactions are grouped by the subsystem or pathway that their identifiers have in BiGG, VMH, KEGG or MetaCyc, so a group may be only a fragment of its pathway.

1. 2-oxoisovalerate dehydrogenase (acylating; 4-methyl-2-oxopentaoate), EC 1.2.1.25
   4-Methyl-2-oxopentanoate + Coenzyme A + Nicotinamide adenine dinucleotide → CO2 + Isovaleryl-CoA + Nicotinamide adenine dinucleotide - reduced  (cytosol)
   Genes: bkdAA and bkdAB and bkdB and lpdV

2. 2-oxoisovalerate dehydrogenase (acylating; 3-methyl-2-oxobutanoate), EC 1.2.1.25
   3-Methyl-2-oxobutanoate + Coenzyme A + Nicotinamide adenine dinucleotide → CO2 + Isobutyryl-CoA + Nicotinamide adenine dinucleotide - reduced  (cytosol)
   Genes: bkdAA and bkdAB and bkdB and lpdV

3. 2-oxoisovalerate dehydrogenase (acylating; 3-methyl-2-oxopentanoate), EC 1.2.1.25
   (S)-3-Methyl-2-oxopentanoate + Coenzyme A + Nicotinamide adenine dinucleotide → 2-Methylbutanoyl-CoA + CO2 + Nicotinamide adenine dinucleotide - reduced  (cytosol)
   Genes: bkdAA and bkdAB and bkdB and lpdV

Genes: bkdAA, bkdAB, bkdB, lpdV

Subsystem: Valine, leucine and isoleucine degradation